AGORA2 Enterococcus faecalis T8: Sphingolipid metabolism
Organism: Enterococcus faecalis T8
6 reactions and 10 genes.

1. N-Acetyl-D-galactosaminyl-(N-acetylneuraminyl)-D-galactosyl-D-glucosylceramide Hydrolase (AGAGGCERH)
   N-Acetyl-D-galactosaminyl-1,4-beta-N-acetylneuraminyl-2,3-alpha-D- galactosyl-1,4-beta-D-glucosylceramide + H2O <=> N-acetylneuraminate + GA2  (cytosol)
   Genes: EFYG_RS06320 or WP_002388046.1 or EFYG_RS08835 or EFYG_RS07450 or EFYG_RS07425

2. (N-Acetylneuraminyl)-D-galactosyl-D-glucosylceramide hydrolase (DGALGCH)
   beta-D-Galactosyl-1,4-beta-D-glucosylceramide + N-acetylneuraminate <=> alpha-N-acetylneuraminosyl-(2->3)-beta-D-galactosyl-(1->4)-beta-D-glucosylceramide(1-) + H2O  (cytosol)
   Genes: EFYG_RS07450 or EFYG_RS07425 or EFYG_RS08835 or EFYG_RS06320 or WP_002388046.1

3. beta-D-Galactosyl-1,4-beta-D-glucosylceramide galactohydrolase (BGBGCGH)
   beta-D-Galactosyl-1,4-beta-D-glucosylceramide + H2O <=> D-Galactose + D-glucosyl-N-acylsphingosine  (cytosol)
   Genes: EFYG_RS09760 or WP_002360118.1 or WP_002297670.1

4. beta-D-Galactosyl-1,4-beta-D-glucosylceramide galactohydrolase (BGSLGCGH)
   beta-D-Galactosyl-1,4-beta-D-glucosylceramide + H2O <=> beta D-Galactose + D-glucosyl-N-acylsphingosine  (cytosol)
   Genes: WP_002297670.1 or WP_002360118.1 or EFYG_RS09760

5. Sphingomyelin Phosphodiesterase (HMR_0795), EC 3.1.4.12
   H2O + sphingomyelin betaine => choline phosphate(1-) + N-acylsphingosine + H+  (cytosol)
   Genes: EFYG_RS05545 or WP_002385274.1

6. Sialidase, Cytosol (Neu2) (NEU21)
   N-acetylneuraminosyl-D-galactosyl-N-acetyl-D-galactosaminyl-(N-acetylneuraminosyl)-D-galactosyl-D-glucosylceramide dianion + H2O => N-acetylneuraminate + ganglioside GM1  (cytosol)
   Genes: EFYG_RS08835 or EFYG_RS07425 or EFYG_RS07450 or EFYG_RS06320 or WP_002388046.1